A KEGG organism pathway
Organism: Streptococcus equi subsp. zooepidemicus MGCS10565 (Prokaryotes > Bacteria > Bacilli > Streptococcus)
The steps and any description are KEGG's general ones. This genome's genes are matched to them by orthology.

Reaction sequence 1
Step 1: Ascorbate => L-Ascorbate 6-phosphate. Protein N(pi)-phospho-L-histidine + Ascorbate <=> Protein histidine + L-Ascorbate 6-phosphate (R07671, EC 2.7.1.194). Catalysed by ascorbate PTS system EIIA or EIIAB component: sgaC (Sez_0170); ascorbate PTS system EIIB component: Sez_0127, sgaB (Sez_0169); ascorbate PTS system EIIC component: sgaT (Sez_0128), sgaT (Sez_0168).
Step 2: L-Ascorbate 6-phosphate => 3-Dehydro-L-gulonate 6-phosphate. L-Ascorbate 6-phosphate + H2O <=> 3-Dehydro-L-gulonate 6-phosphate (R07677, EC 3.1.1.-). Catalysed by L-ascorbate 6-phosphate lactonase: sgaG (Sez_0175).
Step 3: 3-Dehydro-L-gulonate 6-phosphate => L-Xylulose 5-phosphate. 3-Dehydro-L-gulonate 6-phosphate + H+ <=> L-Xylulose 5-phosphate + CO2 (R07125, EC 4.1.1.85). Catalysed by 3-dehydro-L-gulonate-6-phosphate decarboxylase: sgaH (Sez_0171).
Step 4: L-Xylulose 5-phosphate => L-Ribulose 5-phosphate. L-Ribulose 5-phosphate <=> L-Xylulose 5-phosphate (R03244, EC 5.1.3.22). Catalysed by L-ribulose-5-phosphate 3-epimerase: sgaU (Sez_0172).
Step 5: L-Ribulose 5-phosphate <=> D-Xylulose 5-phosphate (R05850, EC 5.1.3.4). Catalysed by L-ribulose-5-phosphate 4-epimerase: sgaE (Sez_0173).

Further reactions
* UDP-glucose => UDP-glucuronate. UDP-glucose + H2O + 2 NAD+ <=> UDP-glucuronate + 2 NADH + 2 H+ (R00286, EC 1.1.1.22). Catalysed by UDPglucose 6-dehydrogenase: hasB (Sez_0200).
* beta-D-Glucuronoside => D-Glucuronate. H2O + beta-D-Glucuronoside <=> D-Glucuronate + Alcohol (R01478, EC 3.2.1.31). Catalysed by beta-glucuronidase: Sez_0686.

Name of this pathway: Ascorbate and aldarate metabolism - Streptococcus equi subsp. zooepidemicus MGCS10565
KEGG pathway sez00053
Class: Metabolism > Carbohydrate metabolism

Modules complete in this genome
* Ascorbate degradation, ascorbate => D-xylulose-5P (M00550)
